One subsystem of Bl_obeum_A2162 (cumbof/muODE), a genome-scale metabolic model of an organism or community that the file does not name: 4 reactions and 1 gene.

1. hydrogen-carbonate:L-glutamine amido-ligase (ADP-forming, carbamate-phosphorylating), EC 6.3.5.5
   H2O + 2 ATP + L-Glutamine + H2CO3 -> 2 H+ + 2 ADP + Phosphate + Carbamoylphosphate + L-Glutamate  (cytosol)

2. N2-Acetyl-L-ornithine amidohydrolase, EC 3.5.1.16
   H2O + N-Acetylornithine <-> Acetate + Ornithine  (cytosol)
   Genes: NZ_DS483517_1_441

3. N-acetyl-L-citrulline amidohydrolase, EC 3.5.1.16
   H2O + N-Acetyl-L-citrulline <-> Acetate + Citrulline  (cytosol)
   Genes: NZ_DS483517_1_441

4. rxn07456, EC 6.3.5.5
   2 ATP + NH3 + H2CO3 -> 2 H+ + 2 ADP + Phosphate + Carbamoylphosphate  (cytosol)

Subsystem: L-arginine biosynthesis III (via N-acetyl-L-citrulline)